Beta oxidation of poly-unsaturated fatty acids (mitochondrial) in Homo sapiens
Subsystem of model (SysBioChalmers/EnzymeConstrained_humanModels), a genome-scale metabolic model of Homo sapiens. It holds 22 reactions and 11 genes.

1. HMR_1174, EC 2.3.1.16, 1.1.1.211
   3-oxo-10(R)-hydroxy-octadeca-(6E,8E,12Z)-trienoate + CoA -> 8(R)-hydroxy-hexadeca-(4E,6E,10Z)-trienoate + acetyl-CoA  (mitochondria)
   Genes: HADHA and HADHB and ACAA2
   Evidence: PMID 11356170

2. HMR_1175, EC 1.3.3.6
   8(R)-hydroxy-hexadeca-(4E,6E,10Z)-trienoate + O2 -> 8(R)-hydroxy-hexadeca-(2E,4E,6E,10Z)-tetraenoate + H2O2  (mitochondria)
   Genes: ACOX3 or ACOX1
   Evidence: PMID 11356170

3. HMR_1176, EC 1.3.1.34
   8(R)-hydroxy-hexadeca-(2E,4E,6E,10Z)-tetraenoate + H+ + NADPH -> 8(R)-hydroxy-hexadeca-(2E,6E,10Z)-trienoate + NADP+  (mitochondria)
   Genes: DECR1 or DECR2
   Evidence: PMID 11356170

4. HMR_1177, EC 4.2.1.17
   8(R)-hydroxy-hexadeca-(2E,6E,10Z)-trienoate + H2O -> 3(S),8(R)-dihydroxy-(6E,10Z)-hexadecadienoate  (mitochondria)
   Genes: HADHA and EHHADH and ECHS1
   Evidence: PMID 11356170

5. HMR_1178, EC 1.1.1.35, 1.1.1.211
   3(S),8(R)-dihydroxy-(6E,10Z)-hexadecadienoate + NAD+ -> 3-oxo-8(R)-hydroxy-hexadeca-(6E,10Z)-dienoate + H+ + NADH  (mitochondria)
   Genes: HSD17B10 and HADHA and HADH
   Evidence: PMID 11356170

6. HMR_1179, EC 2.3.1.16, 1.1.1.211
   3-oxo-8(R)-hydroxy-hexadeca-(6E,10Z)-dienoate + CoA -> 6(R)-hydroxy-tetradeca-(4E,8Z)-dienoate + acetyl-CoA  (mitochondria)
   Genes: HADHA and HADHB and ACAA2
   Evidence: PMID 11356170

7. HMR_1180, EC 1.3.3.6
   6(R)-hydroxy-tetradeca-(4E,8Z)-dienoate + O2 -> 6(R)-hydroxy-tetradeca-(2E,4E,8Z)-trienoate + H2O2  (mitochondria)
   Genes: ACOX3 or ACOX1
   Evidence: PMID 11356170

8. HMR_1181, EC 1.3.1.34
   6(R)-hydroxy-tetradeca-(2E,4E,8Z)-trienoate + H+ + NADPH <-> 6(R)-hydroxy-tetradeca-(2E,8Z)-dienoate + NADP+  (mitochondria)
   Genes: DECR1 or DECR2
   Evidence: PMID 11356170

9. HMR_1182, EC 4.2.1.17
   6(R)-hydroxy-tetradeca-(2E,8Z)-dienoate + H2O -> 3(S),6(R)-dihydroxy-tetradec-(8Z)-enoate  (mitochondria)
   Genes: HADHA and EHHADH and ECHS1
   Evidence: PMID 11356170

10. HMR_1183, EC 1.1.1.35, 1.1.1.211
   3(S),6(R)-dihydroxy-tetradec-(8Z)-enoate + NAD+ -> 3-oxo-6(R)-hydroxy-tetradec-8-cis-enoate + H+ + NADH  (mitochondria)
   Genes: HSD17B10 and HADHA and HADH
   Evidence: PMID 11356170

11. HMR_1184, EC 2.3.1.16, 1.1.1.211
   3-oxo-6(R)-hydroxy-tetradec-8-cis-enoate + CoA -> 4(R)-hydroxy-dodec-(6Z)-enoate + acetyl-CoA  (mitochondria)
   Genes: HADHA and HADHB and ACAA2
   Evidence: PMID 11356170

12. HMR_1221, EC 2.3.1.16, 1.1.1.211
   3-oxo-8(S)-hydroxy-hexadeca-(6E,10Z)-dienoate + CoA <-> 6(S)-hydroxy-tetradeca-(4E,8Z)-dienoate + acetyl-CoA  (mitochondria)
   Genes: HADHA and HADHB and ACAA2
   Evidence: PMID 11356170

13. HMR_1223, EC 1.3.3.6
   6(S)-hydroxy-tetradeca-(4E,8Z)-dienoate + O2 -> 6(S)-hydroxy-tetradeca-(2E,4E,8Z)-trienoate + H2O2  (mitochondria)
   Genes: ACOX3 or ACOX1
   Evidence: PMID 11356170

14. HMR_1222, EC 1.3.1.34
   6(S)-hydroxy-tetradeca-(2E,4E,8Z)-trienoate + H+ + NADPH <-> 6(S)-hydroxy-tetradeca-(2E,8Z)-dienoate + NADP+  (mitochondria)
   Genes: DECR1 or DECR2
   Evidence: PMID 11356170

15. HMR_1224, EC 4.2.1.17
   6(S)-hydroxy-tetradeca-(2E,8Z)-dienoate + H2O -> 3(S),6(S)-dihydroxy-tetradec-(8Z)-enoate  (mitochondria)
   Genes: HADHA and EHHADH and ECHS1
   Evidence: PMID 11356170

16. HMR_1225, EC 1.1.1.35, 1.1.1.211
   3(S),6(S)-dihydroxy-tetradec-(8Z)-enoate + NAD+ -> 3-oxo-6(S)-hydroxy-tetradec-(8Z)-enoate + H+ + NADH  (mitochondria)
   Genes: HSD17B10 and HADHA and HADH
   Evidence: PMID 11356170

17. HMR_1226, EC 2.3.1.16, 1.1.1.211
   3-oxo-6(S)-hydroxy-tetradec-(8Z)-enoate + CoA -> 4(S)-hydroxy-dodec-(6Z)-enoate + acetyl-CoA  (mitochondria)
   Genes: HADHA and HADHB and ACAA2
   Evidence: PMID 11356170

18. HMR_1216, EC 2.3.1.16, 1.1.1.211
   3-oxo-10(S)-hydroxy-octadeca-(6E,8E,12Z)-trienoate + CoA -> 8(S)-hydroxy-hexadeca-(4E,6E,10Z)-trienoate + acetyl-CoA  (mitochondria)
   Genes: HADHA and HADHB and ACAA2
   Evidence: PMID 11356170

19. HMR_1217, EC 1.3.3.6
   8(S)-hydroxy-hexadeca-(4E,6E,10Z)-trienoate + O2 -> 8(S)-hydroxy-hexadeca-(2E,4E,6E,10Z)-tetraenoate + H2O2  (mitochondria)
   Genes: ACOX3 or ACOX1
   Evidence: PMID 11356170

20. HMR_1218, EC 1.3.1.34
   8(S)-hydroxy-hexadeca-(2E,4E,6E,10Z)-tetraenoate + H+ + NADPH -> 8(S)-hydroxy-hexadeca-(2E,6E,10Z)-trienoate + NADP+  (mitochondria)
   Genes: DECR1 or DECR2
   Evidence: PMID 11356170

21. HMR_1219, EC 4.2.1.17
   3(S),8(S)-dihydroxy-(6E,10Z)-hexadecadienoate <-> 8(S)-hydroxy-hexadeca-(2E,6E,10Z)-trienoate + H2O  (mitochondria)
   Genes: HADHA and EHHADH and ECHS1
   Evidence: PMID 11356170

22. HMR_1220, EC 1.1.1.35, 1.1.1.211
   3(S),8(S)-dihydroxy-(6E,10Z)-hexadecadienoate + NAD+ <-> 3-oxo-8(S)-hydroxy-hexadeca-(6E,10Z)-dienoate + H+ + NADH  (mitochondria)
   Genes: HSD17B10 and HADHA and HADH
   Evidence: PMID 11356170

Genes: HADHA, HADHB, ACAA2, ACOX3, ACOX1, DECR1, DECR2, EHHADH, ECHS1, HSD17B10, HADH